Buchnera_aphidicola_str._APS_(Acyrthosiphon_pisum)_SEED_model (yw595/SEED), a genome-scale metabolic model of Buchnera aphidicola str. APS (Acyrthosiphon pisum): subsystems with one or two reactions

Biotin biosynthesis
- S-Adenosyl-L-methionine + 8-Amino-7-oxononanoate <=> 7-8-Diaminononanoate + S-Adenosyl-4-methylthio-2-oxobutanoate in the cytosol. S-Adenosyl-L-methionine:8-amino-7-oxononanoate aminotransferase (EC 2.6.1.62), encoded by peg.284.
- ATP + CO2 + 7-8-Diaminononanoate => ADP + Phosphate + 3 H+ + Dethiobiotin in the cytosol. 7,8-Diaminononanoate:carbon-dioxide cyclo-ligase (EC 6.3.3.3), encoded by peg.282.

Thiamin biosynthesis
- ATP + Thiamine phosphate <=> ADP + TPP in the cytosol. ATP:thiamin-phosphate phosphotransferase (EC 2.7.4.16), encoded by peg.439.

Fermentations: Mixed acid
- ATP + Acetate + H+ <=> ADP + Acetylphosphate in the cytosol. ATP:acetate phosphotransferase (EC 2.7.2.15), encoded by peg.174.

Teichoic and lipoteichoic acids biosynthesis
- H2O + Bactoprenyl diphosphate => Phosphate + H+ + Undecaprenylphosphate in the cytosol. Undecaprenyl-diphosphate phosphohydrolase (EC 3.6.1.27), encoded by peg.67.

Phenylalanine synthesis
- H+ + Prephenate => H2O + CO2 + Phenylpyruvate in the cytosol. Prephenate hydro-lyase (decarboxylating) (EC 4.2.1.91), encoded by peg.377.

Methicillin resistance in Staphylococci
- ATP + meso-2,6-Diaminopimelate + UDP-N-acetylmuramoyl-L-alanyl-D-glutamate => ADP + Phosphate + H+ + UDP-N-acetylmuramoyl-L-alanyl-D-gamma-glutamyl-meso-2-6-diaminopimelate in the cytosol. UDP-N-acetylmuramoyl-L-alanyl-D-glutamate:meso-2,6- (EC 6.3.2.13), encoded by peg.219.

Glutathione synthesis
- ATP + L-Glutamate + L-Cysteine => ADP + Phosphate + H+ + gamma-Glutamylcysteine in the cytosol. L-Glutamate:L-cysteine gamma-ligase (ADP-forming) (EC 6.3.2.2), encoded by peg.390.
- ATP + Glycine + gamma-Glutamylcysteine => ADP + Phosphate + GSH + H+ in the cytosol. gamma-L-Glutamyl-L-cysteine:glycine ligase (ADP-forming) (EC 6.3.2.3), encoded by peg.521.

D-ribose utilization
- ribose-5-phosphate <=> D-Ribulose5-phosphate in the cytosol. D-Ribose-5-phosphate ketol-isomerase (EC 5.3.1.6), encoded by peg.394.

Mannitol Utilization
- NAD + D-mannitol-1-phosphate <=> NADH + H+ + D-fructose-6-phosphate in the cytosol. D-Mannitol-1-phosphate:NAD+ 5-oxidoreductase (EC 1.1.1.17), encoded by peg.543.

Pyridoxin (Vitamin B6) Biosynthesis
- H2O + NAD + D-Erythrose4-phosphate <=> NADH + 2 H+ + 4-Phosphoerythronate in the cytosol. D-erythrose 4-phosphate:NAD+ oxidoreductase (EC 1.2.1.72), encoded by peg.289.
- 2-Oxoglutarate + 4-(Phosphonooxy)-threonine <=> L-Glutamate + 2-Oxo-3-hydroxy-4-phosphobutanoate in the cytosol. O-Phospho-4-hydroxy-L-threonine:2-oxoglutarate aminotransferase (EC 2.6.1.52), encoded by peg.302.

D-Tagatose and Galactitol Utilization
- ATP + D-Tagatose 6-phosphate <=> ADP + D-Tagatose 1,6-biphosphate in the cytosol. ATP:D-tagatose-6-phosphate 1-phosphotransferase (EC 2.7.1.144), encoded by peg.296.

Nudix proteins (nucleoside triphosphate hydrolases)
- H2O + dUTP => PPi + dUMP in the cytosol. dUTP nucleotidohydrolase (EC 3.6.1.23), encoded by peg.532.

Hexitol degradation
- ATP + D-fructose-6-phosphate <=> ADP + D-fructose-1,6-bisphosphate in the cytosol. ATP:D-fructose-6-phosphate 1-phosphotransferase (EC 2.7.1.11), encoded by peg.296.

Calvin-Benson cycle
- Sedoheptulose 1,7-bisphosphate <=> Glycerone-phosphate + D-Erythrose4-phosphate in the cytosol. Sedoheptulose 1,7-bisphosphate D-glyceraldehyde-3-phosphate-lyase (EC 4.1.2.13), encoded by peg.431.

Serine-glyoxylate cycle
- H2O + 5-10-Methenyltetrahydrofolate <=> H+ + 10-Formyltetrahydrofolate in the cytosol. 5,10-Methenyltetrahydrofolate 5-hydrolase(decyclizing) (EC 6.3.4.3), encoded by peg.464.

Propanediol utilization
- Phosphate + H+ + Propionyl-CoA <=> CoA + Propionyl phosphate in the cytosol. acetyl-CoA:phosphate acetyltransferase (EC 2.3.1.8), encoded by peg.175.

tRNA processing
- Uracil + ribose-5-phosphate <=> H2O + Pseudouridine 5'-phosphate in the cytosol. Uracil hydro-lyase (adding D-ribose 5-phosphate) (EC 4.2.1.70), encoded by (peg.198 and peg.361) or (peg.274 and peg.335 and peg.386).

Threonine anaerobic catabolism gene cluster
- ATP + H+ + Propionate <=> ADP + Propionyl phosphate in the cytosol. ATP:acetate phosphotransferase (EC 2.7.2.1), encoded by peg.174.

Pyruvate metabolism I: anaplerotic reactions, PEP
- ATP + Pyruvate <=> ADP + Phosphoenolpyruvate in the cytosol. ATP:pyruvate O2-phosphotransferase (EC 2.7.1.40), encoded by peg.309.

Glu-tRNA(Gln) transamidation
- ATP + L-Glutamate + H+ + tRNA-Glu => PPi + AMP + L-Glutamyl-tRNA-Glu in the cytosol. L-Glutamate:tRNA(Glu) ligase (AMP-forming) (EC 6.1.1.24), encoded by peg.73.

Serine Biosynthesis
- 2-Oxoglutarate + phosphoserine <=> L-Glutamate + 3-Phosphonooxypyruvate in the cytosol. 3-Phosphoserine:2-oxoglutarate aminotransferase (EC 2.6.1.52), encoded by peg.302.

Methylglyoxal Metabolism
- H2O + (R)-S-Lactoylglutathione => GSH + H+ + D-Lactate in the cytosol. S-(2-Hydroxyacyl)glutathione hydrolase (EC 3.1.2.6), encoded by peg.240.

Chorismate Synthesis
- Chorismate => Prephenate in the cytosol. Chorismate pyruvatemutase (EC 5.4.99.5), encoded by peg.377.

Glutamine, Glutamate, Aspartate and Asparagine Biosynthesis
- L-Glutamate <=> D-Glutamate in the cytosol. L-Glutamate racemase (EC 5.1.1.3), encoded by peg.528.